De Novo Triacylglycerol Biosynthesis TG(8:0/a-17:0/i-22:0) (SMP0037457, PW038360)

Organism: Homo sapiens
Category: Metabolic

Summary:
A triglyceride (TG, triacylglycerol, TAG, or triacylglyceride) is an ester derived from glycerol and three fatty acids. Triglycerides are the main constituents of body fat in humans and other animals, as well as vegetable fat. They are also present in the blood to enable the bidirectional transference of adipose fat and blood glucose from the liver, and are a major component of human skin oils. (Wikipedia) De novo biosynthesis of triglycerides is also known as the phosphatidic acid pathway, and it is mainly associated with the liver and adipose tissue. All membrane-localized enzymes are coloured dark green in the image. First, dihydroxyacetone phosphate (or glycerone phosphate) from glycolysis is used by the cytosolic enzyme glycerol-3-phosphate dehydrogenase [NAD(+)] to synthesize sn-glycerol 3-phosphate. Second, the mitochondrial outer membrane enzyme glycerol-3-phosphate acyltransferase esterifies an acyl-group to the sn-1 position of sn-glycerol 3-phosphate to form 1-acyl-sn-glycerol 3-phosphate (lysophosphatidic acid or LPA). The next three steps are localized to the endoplasmic reticulum membrane. The enzyme 1-acyl-sn-glycerol-3-phosphate acyltransferase converts LPA into phosphatidic acid (1,2-diacyl-sn-glycerol 3-phosphate) by esterifying an acyl-group to the sn-2 position of the glycerol backbone. Next, magnesium-dependent phosphatidate phosphatase catalyzes the conversion of phosphatidic acid into diacylglycerol. Last, the enzyme diacylglycerol O-acyltransferase synthesizes triacylglycerol from diacylglycerol and a fatty acyl-CoA.

Reactions:
1. NADH + Dihydroxyacetone phosphate + Hydrogen Ion => NAD + Glycerol 3-phosphate; enzyme: Glycerol-3-phosphate dehydrogenase [NAD(+)], cytoplasmic (GPD1)
2. Octanoyl-CoA + Glycerol 3-phosphate => Coenzyme A + LPA(8:0/0:0); enzyme: Glycerol-3-phosphate acyltransferase 1, mitochondrial (GPAM)
3. LPA(8:0/0:0) + Anteisoheptadecanoyl-CoA => Coenzyme A + PA(8:0/a-17:0); enzyme: 1-acyl-sn-glycerol-3-phosphate acyltransferase alpha (AGPAT1)
4. PA(8:0/a-17:0) + Water => DG(8:0/a-17:0/0:0) + Phosphate; enzyme: Phosphatidate phosphatase LPIN1 (LPIN1)
5. DG(8:0/a-17:0/0:0) + Isodocosanoyl-CoA => Coenzyme A + TG(8:0/a-17:0/i-22:0); enzyme: Diacylglycerol O-acyltransferase 1 (DGAT1)

Linked pathways:
Glycolysis via Dihydroxyacetone phosphate

Proteins:
Glycerol-3-phosphate acyltransferase 1, mitochondrial (GPAM, Q9HCL2); Glycerol-3-phosphate dehydrogenase [NAD(+)], cytoplasmic (GPD1, P21695); 1-acyl-sn-glycerol-3-phosphate acyltransferase alpha (AGPAT1, Q99943); Diacylglycerol O-acyltransferase 1 (DGAT1, O75907); Phosphatidate phosphatase LPIN1 (LPIN1, Q14693)

Metabolites:
Anteisoheptadecanoyl-CoA; Coenzyme A; DG(8:0/a-17:0/0:0); Dihydroxyacetone phosphate; Glycerol 3-phosphate; Hydrogen Ion; Isodocosanoyl-CoA; LPA(8:0/0:0); NAD; NADH; Octanoyl-CoA; PA(8:0/a-17:0); Phosphate; TG(8:0/a-17:0/i-22:0); Water

References:
PMID 18238778, PMID 21873652, PMID 16214399, PMID 8944226, PMID 24549054, PMID 7772607, PMID 14702039, PMID 17974005